One subsystem of Lactobacillus ruminis DSM 20403 = NBRC 102161 (Tjmoutinho/Lactobacillus), a genome-scale metabolic model of Ligilactobacillus ruminis DSM 20403 = NBRC 102161: 7 reactions and 8 genes.
The model file names no subsystems; reactions are grouped by the subsystem or pathway that their identifiers have in BiGG, VMH, KEGG or MetaCyc, so a group may be only a fragment of its pathway.

- Pyruvate + D-methylmalonyl-CoA ⇌ Oxaloacetate + Propionyl-CoA in the cytosol. (S)-2-Methyl-3-oxopropanoyl-CoA:pyruvate carboxyltransferase (EC 2.1.3.1), encoded by 1423798_._5_._peg_._1305.
- Pyruvate + Malonyl-CoA ⇌ Acetyl-CoA + Oxaloacetate in the cytosol. Malonyl-CoA:pyruvate carboxytransferase (EC 2.1.3.1), encoded by 1423798_._5_._peg_._1305.
- CoA + 2-Oxobutyrate ⇌ Formate + Propionyl-CoA in the cytosol. propanoyl-CoA:formate C-propanoyltransferase (EC 2.3.1.-, 2.3.1.54), encoded by 1423798_._5_._peg_._558.
- Phosphate + Propionyl-CoA ⇌ CoA + Propionyl phosphate in the cytosol. propanoyl-CoA:phosphate propanoyltransferase (EC 2.3.1.-, 2.3.1.222, 2.3.1.8), encoded by 1423798_._5_._peg_._2002.
- ATP + Propionate ⇌ ADP + Propionyl phosphate in the cytosol. ATP:propanoate phosphotransferase (EC 2.7.2.1, 2.7.2.15), encoded by 1423798_._5_._peg_._1478 or 1423798_._5_._peg_._533.
- NADP + CoA + 3-Oxopropanoate ⇌ NADPH + H+ + Malonyl-CoA in the cytosol. 3-oxopropanoate:NADP+ oxidoreductase (CoA-malonylating) (EC 1.2.1.-, 1.2.1.18, 1.2.1.75), encoded by 1423798_._5_._peg_._1033.
- NAD + 2-Hydroxybutyrate ⇌ NADH + H+ + 2-Oxobutyrate in the cytosol. 2-Hydroxybutyrate:NAD+ oxidoreductase (EC 1.1.1.27), encoded by 1423798_._5_._peg_._1622 or 1423798_._5_._peg_._2032.

Subsystem: Propanoate metabolism